D-Alanine metabolism in Lactobacillus gasseri
Subsystem of 1596.253 (emmamglass/ProbioticsAndWomensHealth), a genome-scale metabolic model of Lactobacillus gasseri. It holds 3 reactions and 5 genes.
The model file names no subsystems; reactions are grouped by the subsystem or pathway that their identifiers have in BiGG, VMH, KEGG or MetaCyc, so a group may be only a fragment of its pathway.
Identifiers like clw:CLAC_02295 are KEGG genes, often of other species, which seem to stand in for this genome's matching genes.

1. ALAR (rxn38030_c), EC 5.1.1.1
   L-Alanine ⇌ D-Alanine  (cytosol)
   Genes: clw:CLAC_02295 or lga:LGAS_0267

2. D-Alanine:poly(ribitol phosphate) ligase (AMP-forming) (rxn06227_c), EC 6.1.1.13
   D-Alanine + (Ribitol phosphate)n + ATP ⇌ O-D-Alanyl-poly(ribitol phosphate) + AMP + PPi + H+  (cytosol)
   Genes: lga:LGAS_1818 or lga:LGAS_1816

3. ALAALAr (rxn38070_c), EC 6.3.2.4
   ATP + 2 D-Alanine → ADP + Phosphate + H+ + Ala-Ala  (cytosol)
   Genes: lga:LGAS_0107

Genes: lga:LGAS_1818, lga:LGAS_1816, clw:CLAC_02295, lga:LGAS_0267, lga:LGAS_0107